One subsystem of Path2Models BMID000000141883, a genome-scale metabolic model of Verminephrobacter eiseniae (strain EF01-2): 12 reactions and 19 genes.
The model assigns no subsystems; reactions are grouped by the KEGG pathway of their KEGG reaction, so a group may be only a fragment of its pathway. Arrows are two-way because the pipeline did not curate directions.

1. Chloroacetic acid halidohydrolase, EC 3.8.1.10, 3.8.1.2, 3.8.1.3, 3.8.1.9
   H(+) + glycolate + Cl(-) <=> chloroacetate + H2O  (intracellular)
   Genes: VEIS_RS15600 [Veis_3206] or MetaCyc_GHY5_3246_MONOMER

2. Chloroacetaldehyde:NAD+ oxidoreductase, EC 1.2.1.-, 1.2.1.3
   2 H(+) + NADH(2-) + chloroacetate <=> chloroacetaldehyde + H2O + NAD(+)  (intracellular)
   Genes: amaB [Veis_0787] or phnY [Veis_1097] or VEIS_RS13090 [Veis_2689] or VEIS_RS14600 [Veis_3004] or VEIS_RS17015 [Veis_3509] or adh [Veis_3514]

3. 2-chloroethanol:cytochrome c oxidoreductase, EC 1.1.2.7
   2 H(+) + 2 a reduced cytochrome cL + chloroacetaldehyde <=> 2-chloroethanol + 2 Cytochrome cL  (intracellular)
   Genes: VEIS_RS08915 [Veis_1826] or VEIS_RS08930 [Veis_1829] or VEIS_RS02100 [Veis_0427]

4. 2-chloroethanol:cytochrome c oxidoreductase, EC 1.1.2.8
   2 H(+) + chloroacetaldehyde + 2 ferrocytochrome c <=> 2 ferricytochrome c + 2-chloroethanol  (intracellular)
   Genes: VEIS_RS02100 [Veis_0427] or VEIS_RS08915 [Veis_1826] or VEIS_RS08930 [Veis_1829]

5. R05351, EC 1.1.1.-
   H(+) + NADH(2-) + acetyl-CoA(4-) <=> CoA + oxirane + NAD(+)  (intracellular)
   Genes: VEIS_RS00565 [Veis_0109] or psrA [Veis_2143]

6. trans-3-Chloro-2-propene-1-ol:NAD+ oxidoreductase, EC 1.1.1.1
   H(+) + NADH(2-) + trans-3-Chloroallyl aldehyde <=> 3-chloroprop-2-en-1-ol + NAD(+)  (intracellular)
   Genes: VEIS_RS16020 [Veis_3295] or VEIS_RS19490 [Veis_4025] or VEIS_RS21350 [Veis_4413]

7. cis-3-chloro-2-propene-1-ol:NAD+ oxidoreductase, EC 1.1.1.1
   H(+) + NADH(2-) + cis-3-Chloroallyl aldehyde <=> cis-3-chloroprop-2-en-1-ol + NAD(+)  (intracellular)
   Genes: VEIS_RS16020 [Veis_3295] or VEIS_RS19490 [Veis_4025] or VEIS_RS21350 [Veis_4413]

8. Formaldehyde:NAD+ oxidoreductase, EC 1.2.1.22, 1.2.1.24, 1.2.1.3, 1.2.1.32, 1.2.1.46, 1.5.1.12
   H2O + formaldehyde + NAD(+) <=> 2 H(+) + NADH(2-) + formate  (intracellular)
   Genes: fdhA [Veis_3227]

9. toluene dioxygenase, EC 1.14.12.11
   5 H(+) + 2 formate + 3 Cl(-) + NAD(+) <=> H(+) + NADH(2-) + trichloroethene + 2 H2O + dioxygen  (intracellular)
   Genes: VEIS_RS13590 [Veis_2790] or VEIS_RS22280 [Veis_4603]

10. toluene dioxygenase, EC 1.14.12.11
   4 H(+) + 3 Cl(-) + glyoxylate + NAD(+) <=> H(+) + NADH(2-) + trichloroethene + H2O + dioxygen  (intracellular)
   Genes: VEIS_RS13590 [Veis_2790] or VEIS_RS22280 [Veis_4603]

11. R05237, EC 1.2.1.3
   H2O + trans-3-Chloroallyl aldehyde <=> 2 H(+) + 3-chloroacrylate  (intracellular)
   Genes: amaB [Veis_0787] or phnY [Veis_1097] or VEIS_RS13090 [Veis_2689] or VEIS_RS14600 [Veis_3004] or VEIS_RS17015 [Veis_3509] or adh [Veis_3514]

12. R05238, EC 1.2.1.3
   H2O + cis-3-Chloroallyl aldehyde <=> 2 H(+) + cis-3-Chloroacrylic acid  (intracellular)
   Genes: amaB [Veis_0787] or phnY [Veis_1097] or VEIS_RS13090 [Veis_2689] or VEIS_RS14600 [Veis_3004] or VEIS_RS17015 [Veis_3509] or adh [Veis_3514]

Subsystem: Chloroalkane and chloroalkene degradation